# DNA replication - Prochlorococcus marinus MIT 9211
KEGG pathway pmj03030
Organism: Prochlorococcus marinus MIT 9211 (Prokaryotes > Bacteria > Cyanobacteriota > Prochlorococcus)
Derived from the reference map by orthology, which does not show that the pathway is active here.
Class: Genetic Information Processing > Replication and repair

A complex network of interacting proteins and enzymes is required for DNA replication. Generally, DNA replication follows a multistep enzymatic pathway. At the DNA replication fork, a DNA helicase (DnaB or MCM complex) precedes the DNA synthetic machinery and unwinds the duplex parental DNA in cooperation with the SSB or RPA. On the leading strand, replication occurs continuously in a 5 to 3 direction, whereas on the lagging strand, DNA replication occurs discontinuously by synthesis and joining of short Okazaki fragments. In prokaryotes, the leading strand replication apparatus consists of a DNA polymerase (pol III core), a sliding clamp (beta), and a clamp loader (gamma delta complex). The DNA primase (DnaG) is needed to form RNA primers. Normally, during replication of the lagging-strand DNA template, an RNA primer is removed either by an RNase H or by the 5 to 3 exonuclease activity of DNA pol I, and the DNA ligase joins the Okazaki fragments. In eukaryotes, three DNA polymerases (alpha, delta, and epsilon) have been identified. DNA primase forms a permanent complex with DNA polymerase alpha. PCNA and RFC function as a clamp and a clamp loader. FEN 1 and RNase H1 remove the RNA from the Okazaki fragments and DNA ligase I joins the DNA.

Genes:
dnaQ (P9211_07261): possible DNA polymerase III, epsilon subunit [K02342; EC 2.7.7.7]
dnaE (P9211_06991): DNA polymerase III, alpha subunit [K02337; EC 2.7.7.7]
dnaX (P9211_17841): DNA polymerase, gamma and tau subunits [K02343; EC 2.7.7.7]
holB (P9211_01431): DNA polymerase III, delta prime subunit [K02341; EC 2.7.7.7]
holA (P9211_17731): DNA polymerase III, delta subunit [K02340; EC 2.7.7.7]
dnaN (P9211_00001): DNA polymerase III, beta chain [K02338; EC 2.7.7.7]
dnaB (P9211_18011): DnaB replicative helicase [K02314; EC 5.6.2.3]
P9211_15351: Replicative DNA helicase [K02314; EC 5.6.2.3]
dnaG (P9211_07051): CHC2 zinc finger:Toprim domain [K02316; EC 2.7.7.101]
P9211_17491: single-stranded DNA-binding protein [K03111]
rnhA (P9211_02181): Ribonuclease HI [K03469; EC 3.1.26.4]
rnhB (P9211_16251): Ribonuclease HII and HIII [K03470; EC 3.1.26.4]
lig (P9211_18071): NAD-dependent DNA ligase (contains BRCT domain type II) [K01972; EC 6.5.1.2]
